# Integrated stress response (ISR) signaling pathway - Dehalococcoides mccartyi 195
KEGG pathway det04156
Organism: Dehalococcoides mccartyi 195 (Prokaryotes > Bacteria > Chloroflexota > Dehalococcoides)
Derived from the reference map by orthology, which does not show that the pathway is active here.
Class: Cellular Processes > Cell growth and death

Genes:
  DET_tRNA-Met-1: tRNA-Met [K14230]
  DET_tRNA-Met-2: tRNA-Met [K14230]
  DET_tRNA-Met-3: tRNA-Met [K14230]
  dnaK (DET1399): chaperone protein DnaK [K04043]
  groEL (DET1428): co-chaperonin GroEL [K04077; EC 5.6.1.7]
